Oleispira_sp_MAG_03_testmultiplegenomes (TheMEMOLab/SalmonMicrobialGenomeAtlas_SMGA): Valine, leucine, and isoleucine metabolism
Organism: an organism or community that the file does not name
20 reactions and 17 genes.

1. (R)-2,3-Dihydroxy-3-methylpentanoate:NADP+ oxidoreductase
   (R)-2,3-Dihydroxy-3-methylpentanoate + NADP+ <=> (R)-3-Hydroxy-3-methyl-2-oxopentanoate + H+ + NADPH  (cytosol)
   Genes: Oleispira_sp._MAG_03__testmultiplegenomes.RAST.CDS.20

2. 3-hydroxyisobutyryl-CoA hydrolase, EC 3.1.2.4
   (S)-3-Hydroxyisobutyryl-CoA + H2O => 3-hydroxy-2-methylpropanoate + CoA + H+  (cytosol)
   Genes: Oleispira_sp._MAG_03__testmultiplegenomes.RAST.CDS.2900

3. 3 hydroxyisobutyrate dehydrogenase
   3-hydroxy-2-methylpropanoate + NAD+ => 2-methyl-3-oxopropanoate + H+ + NADH  (cytosol)
   Genes: Oleispira_sp._MAG_03__testmultiplegenomes.RAST.CDS.3463

4. dihydroxy-acid dehydratase (2,3-dihydroxy-3-methylbutanoate), EC 4.2.1.9
   (R)-2,3-Dihydroxy-3-methylbutanoate => 3-methyl-2-oxobutanoate + H2O  (cytosol)
   Genes: Oleispira_sp._MAG_03__testmultiplegenomes.RAST.CDS.2576

5. 3-methyl-2-oxobutanoate synthase
   3-Carboxy-3-hydroxy-4-methylpentanoate + CoA + H+ <=> 3-methyl-2-oxobutanoate + Acetyl-CoA + H2O  (cytosol)
   Genes: Oleispira_sp._MAG_03__testmultiplegenomes.RAST.CDS.426 or Oleispira_sp._MAG_03__testmultiplegenomes.RAST.CDS.1574

6. Valine Transaminase, EC 2.6.1.42, 2.6.1.6
   2-Oxoglutarate + L-valine <=> 3-methyl-2-oxobutanoate + L-glutamate  (cytosol)
   Genes: Oleispira_sp._MAG_03__testmultiplegenomes.RAST.CDS.2606

7. Isoleucine Transaminase, EC 2.6.1.42
   2-Oxoglutarate + L-isoleucine <=> 3-methyl-2-oxopentanoate + L-glutamate  (cytosol)
   Genes: Oleispira_sp._MAG_03__testmultiplegenomes.RAST.CDS.2606

8. Leucine Transaminase, EC 2.6.1.42, 2.6.1.6, 2.6.1.67
   2-Oxoglutarate + L-leucine <=> 4-methyl-2-oxopentanoate + L-glutamate  (cytosol)
   Genes: Oleispira_sp._MAG_03__testmultiplegenomes.RAST.CDS.2606

9. Dihydroxy-acid dehydratase (2,3-dihydroxy-3-methylpentanoate), EC 4.2.1.9
   (R)-2,3-Dihydroxy-3-methylpentanoate => 3-methyl-2-oxopentanoate + H2O  (cytosol)
   Genes: Oleispira_sp._MAG_03__testmultiplegenomes.RAST.CDS.2576

10. (2R,3S)-3-methylmalate:NAD+ oxidoreductase
   D-erythro-3-Methylmalate + NAD+ => 2-Oxobutanoate + CO2 + NADH  (cytosol)
   Genes: Oleispira_sp._MAG_03__testmultiplegenomes.RAST.CDS.2814

11. (S)-2-Aceto-2-hydroxybutanoate pyruvate-lyase (carboxylating)
   2-Oxobutanoate + Hydroxy ethyl Thiamin diphosphate <=> (S)-2-Aceto-2-hydroxybutanoate + Thiamine diphosphate  (cytosol)
   Genes: (Oleispira_sp._MAG_03__testmultiplegenomes.RAST.CDS.3114 or Oleispira_sp._MAG_03__testmultiplegenomes.RAST.CDS.1387) and Oleispira_sp._MAG_03__testmultiplegenomes.RAST.CDS.3113

12. pyruvatethiamin diphosphate acetaldehydetransferase
   H+ + Pyruvate + Thiamine diphosphate => CO2 + Hydroxy ethyl Thiamin diphosphate  (cytosol)
   Genes: (Oleispira_sp._MAG_03__testmultiplegenomes.RAST.CDS.3113 and (Oleispira_sp._MAG_03__testmultiplegenomes.RAST.CDS.1387 or Oleispira_sp._MAG_03__testmultiplegenomes.RAST.CDS.3114)) or Oleispira_sp._MAG_03__testmultiplegenomes.RAST.CDS.2101

13. Lipoamide synthase
   S-Acetyldihydrolipoamide + Thiamine diphosphate => Hydroxy ethyl Thiamin diphosphate + lipoamide  (cytosol)
   Genes: Oleispira_sp._MAG_03__testmultiplegenomes.RAST.CDS.2101

14. 3-isopropylmalate dehydrogenase (EC 1.1.1.85)
   3-Carboxy-2-hydroxy-4-methylpentanoate + NAD+ <=> 3-Carboxy-4-methyl-2-oxopentanoate + H+ + NADH  (cytosol)
   Genes: Oleispira_sp._MAG_03__testmultiplegenomes.RAST.CDS.2814

15. 2-Oxo-4-methyl-3-carboxypentanoate decarboxylation, EC 1.1.1.85
   3-Carboxy-4-methyl-2-oxopentanoate + H+ => 4-methyl-2-oxopentanoate + CO2  (cytosol)

16. 3-isopropylmalate dehydratase, EC 4.2.1.33
   3-Carboxy-2-hydroxy-4-methylpentanoate <=> 2-Isopropylmaleate + H2O  (cytosol)
   Genes: Oleispira_sp._MAG_03__testmultiplegenomes.RAST.CDS.2815 or (Oleispira_sp._MAG_03__testmultiplegenomes.RAST.CDS.2816 and Oleispira_sp._MAG_03__testmultiplegenomes.RAST.CDS.2815) or Oleispira_sp._MAG_03__testmultiplegenomes.RAST.CDS.2816

17. 2-isopropylmalate hydratase, EC 4.2.1.33
   2-Isopropylmaleate + H2O <=> 3-Carboxy-3-hydroxy-4-methylpentanoate  (cytosol)
   Genes: Oleispira_sp._MAG_03__testmultiplegenomes.RAST.CDS.2815 or (Oleispira_sp._MAG_03__testmultiplegenomes.RAST.CDS.2816 and Oleispira_sp._MAG_03__testmultiplegenomes.RAST.CDS.2815) or Oleispira_sp._MAG_03__testmultiplegenomes.RAST.CDS.2816

18. ketol-acid reductoisomerase (2,3-dihydroxy-3-methylbutanoate), EC 1.1.1.383, 1.1.1.86
   (R)-2,3-Dihydroxy-3-methylbutanoate + NADP+ <=> (S)-2-Acetolactate + H+ + NADPH  (cytosol)
   Genes: Oleispira_sp._MAG_03__testmultiplegenomes.RAST.CDS.20

19. ketol-acid reductoisomerase (2,3-dihydroxy-3-methylbutanoate)
   (R)-2,3-Dihydroxy-3-methylbutanoate + NADP+ <=> 2-Oxo-3-hydroxyisovalerate + H+ + NADPH  (cytosol)
   Genes: Oleispira_sp._MAG_03__testmultiplegenomes.RAST.CDS.20

20. 2-Methylacetyl-CoA thiolase, EC 2.3.1.16, 2.3.1.9
   2-methylacetoacetyl-CoA(4-) + CoA => Acetyl-CoA + Propanoyl-CoA  (cytosol)
   Genes: Oleispira_sp._MAG_03__testmultiplegenomes.RAST.CDS.3464 or Oleispira_sp._MAG_03__testmultiplegenomes.RAST.CDS.2269 or Oleispira_sp._MAG_03__testmultiplegenomes.RAST.CDS.1923

Genes: Oleispira_sp._MAG_03__testmultiplegenomes.RAST.CDS.20, Oleispira_sp._MAG_03__testmultiplegenomes.RAST.CDS.2900, Oleispira_sp._MAG_03__testmultiplegenomes.RAST.CDS.426, Oleispira_sp._MAG_03__testmultiplegenomes.RAST.CDS.1574, Oleispira_sp._MAG_03__testmultiplegenomes.RAST.CDS.3114, Oleispira_sp._MAG_03__testmultiplegenomes.RAST.CDS.1387, Oleispira_sp._MAG_03__testmultiplegenomes.RAST.CDS.3113, Oleispira_sp._MAG_03__testmultiplegenomes.RAST.CDS.2101, Oleispira_sp._MAG_03__testmultiplegenomes.RAST.CDS.2576, Oleispira_sp._MAG_03__testmultiplegenomes.RAST.CDS.3463, Oleispira_sp._MAG_03__testmultiplegenomes.RAST.CDS.2606, Oleispira_sp._MAG_03__testmultiplegenomes.RAST.CDS.2814, Oleispira_sp._MAG_03__testmultiplegenomes.RAST.CDS.2815, Oleispira_sp._MAG_03__testmultiplegenomes.RAST.CDS.2816, Oleispira_sp._MAG_03__testmultiplegenomes.RAST.CDS.3464, Oleispira_sp._MAG_03__testmultiplegenomes.RAST.CDS.2269, Oleispira_sp._MAG_03__testmultiplegenomes.RAST.CDS.1923